Probable phospholipid-transporting ATPase ID (gene ATP8B2, UniProt P98198, HMDBP07299, locus 1q21.3); also called ATPase class I type 8B member 2 (part 16 of 22)

Organism: Homo sapiens

Associated metabolites:
PA(20:4(5E,8Z,12Z,14Z)-OH(11R)/i-22:0); PA(20:4(5E,8Z,12Z,14Z)-OH(11R)/i-24:0); PA(20:4(5E,8Z,12Z,14Z)-OH(11R)/P-16:0); PA(20:4(5Z,7E,11Z,14Z)-OH(9)/10:0); PA(20:4(5Z,7E,11Z,14Z)-OH(9)/12:0); PA(20:4(5Z,7E,11Z,14Z)-OH(9)/13:0); PA(20:4(5Z,7E,11Z,14Z)-OH(9)/14:0); PA(20:4(5Z,7E,11Z,14Z)-OH(9)/14:1(9Z)); PA(20:4(5Z,7E,11Z,14Z)-OH(9)/15:0); PA(20:4(5Z,7E,11Z,14Z)-OH(9)/16:0); PA(20:4(5Z,7E,11Z,14Z)-OH(9)/16:1(9Z)); PA(20:4(5Z,7E,11Z,14Z)-OH(9)/17:0); PA(20:4(5Z,7E,11Z,14Z)-OH(9)/18:0); PA(20:4(5Z,7E,11Z,14Z)-OH(9)/18:1(11Z)); PA(20:4(5Z,7E,11Z,14Z)-OH(9)/18:1(9Z)); PA(20:4(5Z,7E,11Z,14Z)-OH(9)/18:2(9Z,11Z)); PA(20:4(5Z,7E,11Z,14Z)-OH(9)/18:2(9Z,12Z)); PA(20:4(5Z,7E,11Z,14Z)-OH(9)/18:3(6Z,9Z,12Z)); PA(20:4(5Z,7E,11Z,14Z)-OH(9)/18:3(9Z,12Z,15Z)); PA(20:4(5Z,7E,11Z,14Z)-OH(9)/18:4(6Z,9Z,12Z,15Z)); PA(20:4(5Z,7E,11Z,14Z)-OH(9)/19:0); PA(20:4(5Z,7E,11Z,14Z)-OH(9)/19:2(10Z,13Z)); PA(20:4(5Z,7E,11Z,14Z)-OH(9)/20:0); PA(20:4(5Z,7E,11Z,14Z)-OH(9)/20:1(11Z)); PA(20:4(5Z,7E,11Z,14Z)-OH(9)/20:2(11Z,14Z)); PA(20:4(5Z,7E,11Z,14Z)-OH(9)/20:3(5Z,8Z,11Z)); PA(20:4(5Z,7E,11Z,14Z)-OH(9)/20:3(8Z,11Z,14Z)); PA(20:4(5Z,7E,11Z,14Z)-OH(9)/20:4(5Z,8Z,11Z,14Z)); PA(20:4(5Z,7E,11Z,14Z)-OH(9)/20:4(8Z,11Z,14Z,17Z)); PA(20:4(5Z,7E,11Z,14Z)-OH(9)/20:5(5Z,8Z,11Z,14Z,17Z)); PA(20:4(5Z,7E,11Z,14Z)-OH(9)/21:0); PA(20:4(5Z,7E,11Z,14Z)-OH(9)/22:0); PA(20:4(5Z,7E,11Z,14Z)-OH(9)/22:1(13Z)); PA(20:4(5Z,7E,11Z,14Z)-OH(9)/22:2(13Z,16Z)); PA(20:4(5Z,7E,11Z,14Z)-OH(9)/22:4(7Z,10Z,13Z,16Z)); PA(20:4(5Z,7E,11Z,14Z)-OH(9)/22:5(4Z,7Z,10Z,13Z,16Z)); PA(20:4(5Z,7E,11Z,14Z)-OH(9)/22:5(7Z,10Z,13Z,16Z,19Z)); PA(20:4(5Z,7E,11Z,14Z)-OH(9)/22:6(4Z,7Z,10Z,13Z,16Z,19Z)); PA(20:4(5Z,7E,11Z,14Z)-OH(9)/24:0); PA(20:4(5Z,7E,11Z,14Z)-OH(9)/24:1(15Z)); PA(20:4(5Z,7E,11Z,14Z)-OH(9)/2:0); PA(20:4(5Z,7E,11Z,14Z)-OH(9)/8:0); PA(20:4(5Z,7E,11Z,14Z)-OH(9)/a-13:0); PA(20:4(5Z,7E,11Z,14Z)-OH(9)/a-15:0); PA(20:4(5Z,7E,11Z,14Z)-OH(9)/a-17:0); PA(20:4(5Z,7E,11Z,14Z)-OH(9)/a-21:0); PA(20:4(5Z,7E,11Z,14Z)-OH(9)/a-25:0); PA(20:4(5Z,7E,11Z,14Z)-OH(9)/i-12:0); PA(20:4(5Z,7E,11Z,14Z)-OH(9)/i-13:0); PA(20:4(5Z,7E,11Z,14Z)-OH(9)/i-14:0); PA(20:4(5Z,7E,11Z,14Z)-OH(9)/i-15:0); PA(20:4(5Z,7E,11Z,14Z)-OH(9)/i-16:0); PA(20:4(5Z,7E,11Z,14Z)-OH(9)/i-17:0); PA(20:4(5Z,7E,11Z,14Z)-OH(9)/i-18:0); PA(20:4(5Z,7E,11Z,14Z)-OH(9)/i-19:0); PA(20:4(5Z,7E,11Z,14Z)-OH(9)/i-20:0); PA(20:4(5Z,7E,11Z,14Z)-OH(9)/i-21:0); PA(20:4(5Z,7E,11Z,14Z)-OH(9)/i-22:0); PA(20:4(5Z,7E,11Z,14Z)-OH(9)/i-24:0); PA(20:4(5Z,7E,11Z,14Z)-OH(9)/P-16:0); PA(20:4(5Z,8Z,10E,14Z)-OH(12S)/10:0); PA(20:4(5Z,8Z,10E,14Z)-OH(12S)/12:0); PA(20:4(5Z,8Z,10E,14Z)-OH(12S)/13:0); PA(20:4(5Z,8Z,10E,14Z)-OH(12S)/14:0); PA(20:4(5Z,8Z,10E,14Z)-OH(12S)/14:1(9Z)); PA(20:4(5Z,8Z,10E,14Z)-OH(12S)/15:0); PA(20:4(5Z,8Z,10E,14Z)-OH(12S)/16:0); PA(20:4(5Z,8Z,10E,14Z)-OH(12S)/16:1(9Z)); PA(20:4(5Z,8Z,10E,14Z)-OH(12S)/17:0); PA(20:4(5Z,8Z,10E,14Z)-OH(12S)/18:0); PA(20:4(5Z,8Z,10E,14Z)-OH(12S)/18:1(11Z)); PA(20:4(5Z,8Z,10E,14Z)-OH(12S)/18:1(9Z)); PA(20:4(5Z,8Z,10E,14Z)-OH(12S)/18:2(9Z,11Z)); PA(20:4(5Z,8Z,10E,14Z)-OH(12S)/18:2(9Z,12Z)); PA(20:4(5Z,8Z,10E,14Z)-OH(12S)/18:3(6Z,9Z,12Z)); PA(20:4(5Z,8Z,10E,14Z)-OH(12S)/18:3(9Z,12Z,15Z)); PA(20:4(5Z,8Z,10E,14Z)-OH(12S)/18:4(6Z,9Z,12Z,15Z)); PA(20:4(5Z,8Z,10E,14Z)-OH(12S)/19:0); PA(20:4(5Z,8Z,10E,14Z)-OH(12S)/19:2(10Z,13Z)); PA(20:4(5Z,8Z,10E,14Z)-OH(12S)/20:0); PA(20:4(5Z,8Z,10E,14Z)-OH(12S)/20:1(11Z)); PA(20:4(5Z,8Z,10E,14Z)-OH(12S)/20:2(11Z,14Z)); PA(20:4(5Z,8Z,10E,14Z)-OH(12S)/20:3(5Z,8Z,11Z)); PA(20:4(5Z,8Z,10E,14Z)-OH(12S)/20:3(8Z,11Z,14Z)); PA(20:4(5Z,8Z,10E,14Z)-OH(12S)/20:4(5Z,8Z,11Z,14Z)); PA(20:4(5Z,8Z,10E,14Z)-OH(12S)/20:4(8Z,11Z,14Z,17Z)); PA(20:4(5Z,8Z,10E,14Z)-OH(12S)/20:5(5Z,8Z,11Z,14Z,17Z)); PA(20:4(5Z,8Z,10E,14Z)-OH(12S)/21:0); PA(20:4(5Z,8Z,10E,14Z)-OH(12S)/22:0); PA(20:4(5Z,8Z,10E,14Z)-OH(12S)/22:1(13Z)); PA(20:4(5Z,8Z,10E,14Z)-OH(12S)/22:2(13Z,16Z)); PA(20:4(5Z,8Z,10E,14Z)-OH(12S)/22:4(7Z,10Z,13Z,16Z)); PA(20:4(5Z,8Z,10E,14Z)-OH(12S)/22:5(4Z,7Z,10Z,13Z,16Z)); PA(20:4(5Z,8Z,10E,14Z)-OH(12S)/22:5(7Z,10Z,13Z,16Z,19Z)); PA(20:4(5Z,8Z,10E,14Z)-OH(12S)/22:6(4Z,7Z,10Z,13Z,16Z,19Z)); PA(20:4(5Z,8Z,10E,14Z)-OH(12S)/24:0); PA(20:4(5Z,8Z,10E,14Z)-OH(12S)/24:1(15Z)); PA(20:4(5Z,8Z,10E,14Z)-OH(12S)/2:0); PA(20:4(5Z,8Z,10E,14Z)-OH(12S)/8:0); PA(20:4(5Z,8Z,10E,14Z)-OH(12S)/a-13:0); PA(20:4(5Z,8Z,10E,14Z)-OH(12S)/a-15:0); PA(20:4(5Z,8Z,10E,14Z)-OH(12S)/a-17:0); PA(20:4(5Z,8Z,10E,14Z)-OH(12S)/a-21:0); PA(20:4(5Z,8Z,10E,14Z)-OH(12S)/a-25:0); PA(20:4(5Z,8Z,10E,14Z)-OH(12S)/i-12:0); PA(20:4(5Z,8Z,10E,14Z)-OH(12S)/i-13:0); PA(20:4(5Z,8Z,10E,14Z)-OH(12S)/i-14:0); PA(20:4(5Z,8Z,10E,14Z)-OH(12S)/i-15:0); PA(20:4(5Z,8Z,10E,14Z)-OH(12S)/i-16:0); PA(20:4(5Z,8Z,10E,14Z)-OH(12S)/i-17:0); PA(20:4(5Z,8Z,10E,14Z)-OH(12S)/i-18:0); PA(20:4(5Z,8Z,10E,14Z)-OH(12S)/i-19:0); PA(20:4(5Z,8Z,10E,14Z)-OH(12S)/i-20:0); PA(20:4(5Z,8Z,10E,14Z)-OH(12S)/i-21:0); PA(20:4(5Z,8Z,10E,14Z)-OH(12S)/i-22:0); PA(20:4(5Z,8Z,10E,14Z)-OH(12S)/i-24:0); PA(20:4(5Z,8Z,10E,14Z)-OH(12S)/P-16:0); PA(20:4(5Z,8Z,11Z,13E)+=O(15)/10:0); PA(20:4(5Z,8Z,11Z,13E)+=O(15)/12:0); PA(20:4(5Z,8Z,11Z,13E)+=O(15)/13:0); PA(20:4(5Z,8Z,11Z,13E)+=O(15)/14:0); PA(20:4(5Z,8Z,11Z,13E)+=O(15)/14:1(9Z)); PA(20:4(5Z,8Z,11Z,13E)+=O(15)/15:0); PA(20:4(5Z,8Z,11Z,13E)+=O(15)/16:0); PA(20:4(5Z,8Z,11Z,13E)+=O(15)/16:1(9Z)); PA(20:4(5Z,8Z,11Z,13E)+=O(15)/17:0); PA(20:4(5Z,8Z,11Z,13E)+=O(15)/18:0); PA(20:4(5Z,8Z,11Z,13E)+=O(15)/18:1(11Z)); PA(20:4(5Z,8Z,11Z,13E)+=O(15)/18:1(9Z)); PA(20:4(5Z,8Z,11Z,13E)+=O(15)/18:2(9Z,11Z)); PA(20:4(5Z,8Z,11Z,13E)+=O(15)/18:2(9Z,12Z)); PA(20:4(5Z,8Z,11Z,13E)+=O(15)/18:3(6Z,9Z,12Z)); PA(20:4(5Z,8Z,11Z,13E)+=O(15)/18:3(9Z,12Z,15Z)); PA(20:4(5Z,8Z,11Z,13E)+=O(15)/18:4(6Z,9Z,12Z,15Z)); PA(20:4(5Z,8Z,11Z,13E)+=O(15)/19:0); PA(20:4(5Z,8Z,11Z,13E)+=O(15)/19:2(10Z,13Z)); PA(20:4(5Z,8Z,11Z,13E)+=O(15)/20:0); PA(20:4(5Z,8Z,11Z,13E)+=O(15)/20:1(11Z)); PA(20:4(5Z,8Z,11Z,13E)+=O(15)/20:2(11Z,14Z)); PA(20:4(5Z,8Z,11Z,13E)+=O(15)/20:3(5Z,8Z,11Z)); PA(20:4(5Z,8Z,11Z,13E)+=O(15)/20:3(8Z,11Z,14Z)); PA(20:4(5Z,8Z,11Z,13E)+=O(15)/20:4(5Z,8Z,11Z,14Z)); PA(20:4(5Z,8Z,11Z,13E)+=O(15)/20:4(8Z,11Z,14Z,17Z)); PA(20:4(5Z,8Z,11Z,13E)+=O(15)/20:5(5Z,8Z,11Z,14Z,17Z)); PA(20:4(5Z,8Z,11Z,13E)+=O(15)/21:0); PA(20:4(5Z,8Z,11Z,13E)+=O(15)/22:0); PA(20:4(5Z,8Z,11Z,13E)+=O(15)/22:1(13Z)); PA(20:4(5Z,8Z,11Z,13E)+=O(15)/22:2(13Z,16Z)); PA(20:4(5Z,8Z,11Z,13E)+=O(15)/22:4(7Z,10Z,13Z,16Z)); PA(20:4(5Z,8Z,11Z,13E)+=O(15)/22:5(4Z,7Z,10Z,13Z,16Z)); PA(20:4(5Z,8Z,11Z,13E)+=O(15)/22:5(7Z,10Z,13Z,16Z,19Z)); PA(20:4(5Z,8Z,11Z,13E)+=O(15)/22:6(4Z,7Z,10Z,13Z,16Z,19Z)); PA(20:4(5Z,8Z,11Z,13E)+=O(15)/24:0); PA(20:4(5Z,8Z,11Z,13E)+=O(15)/24:1(15Z)); PA(20:4(5Z,8Z,11Z,13E)+=O(15)/2:0); PA(20:4(5Z,8Z,11Z,13E)+=O(15)/8:0); PA(20:4(5Z,8Z,11Z,13E)+=O(15)/a-13:0); PA(20:4(5Z,8Z,11Z,13E)+=O(15)/a-15:0); PA(20:4(5Z,8Z,11Z,13E)+=O(15)/a-17:0); PA(20:4(5Z,8Z,11Z,13E)+=O(15)/a-21:0); PA(20:4(5Z,8Z,11Z,13E)+=O(15)/a-25:0); PA(20:4(5Z,8Z,11Z,13E)+=O(15)/i-12:0); PA(20:4(5Z,8Z,11Z,13E)+=O(15)/i-13:0); PA(20:4(5Z,8Z,11Z,13E)+=O(15)/i-14:0); PA(20:4(5Z,8Z,11Z,13E)+=O(15)/i-15:0); PA(20:4(5Z,8Z,11Z,13E)+=O(15)/i-16:0); PA(20:4(5Z,8Z,11Z,13E)+=O(15)/i-17:0); PA(20:4(5Z,8Z,11Z,13E)+=O(15)/i-18:0); PA(20:4(5Z,8Z,11Z,13E)+=O(15)/i-19:0); PA(20:4(5Z,8Z,11Z,13E)+=O(15)/i-20:0); PA(20:4(5Z,8Z,11Z,13E)+=O(15)/i-21:0); PA(20:4(5Z,8Z,11Z,13E)+=O(15)/i-22:0); PA(20:4(5Z,8Z,11Z,13E)+=O(15)/i-24:0); PA(20:4(5Z,8Z,11Z,13E)+=O(15)/P-16:0); PA(20:4(5Z,8Z,11Z,13E)-OH(15S)/10:0); PA(20:4(5Z,8Z,11Z,13E)-OH(15S)/12:0); PA(20:4(5Z,8Z,11Z,13E)-OH(15S)/13:0); PA(20:4(5Z,8Z,11Z,13E)-OH(15S)/14:0); PA(20:4(5Z,8Z,11Z,13E)-OH(15S)/14:1(9Z)); PA(20:4(5Z,8Z,11Z,13E)-OH(15S)/15:0); PA(20:4(5Z,8Z,11Z,13E)-OH(15S)/16:0); PA(20:4(5Z,8Z,11Z,13E)-OH(15S)/16:1(9Z)); PA(20:4(5Z,8Z,11Z,13E)-OH(15S)/17:0); PA(20:4(5Z,8Z,11Z,13E)-OH(15S)/18:0); PA(20:4(5Z,8Z,11Z,13E)-OH(15S)/18:1(11Z)); PA(20:4(5Z,8Z,11Z,13E)-OH(15S)/18:1(9Z)); PA(20:4(5Z,8Z,11Z,13E)-OH(15S)/18:2(9Z,11Z)); PA(20:4(5Z,8Z,11Z,13E)-OH(15S)/18:2(9Z,12Z)); PA(20:4(5Z,8Z,11Z,13E)-OH(15S)/18:3(6Z,9Z,12Z)); PA(20:4(5Z,8Z,11Z,13E)-OH(15S)/18:3(9Z,12Z,15Z)); PA(20:4(5Z,8Z,11Z,13E)-OH(15S)/18:4(6Z,9Z,12Z,15Z)); PA(20:4(5Z,8Z,11Z,13E)-OH(15S)/19:0); PA(20:4(5Z,8Z,11Z,13E)-OH(15S)/19:2(10Z,13Z)); PA(20:4(5Z,8Z,11Z,13E)-OH(15S)/20:0); PA(20:4(5Z,8Z,11Z,13E)-OH(15S)/20:1(11Z)); PA(20:4(5Z,8Z,11Z,13E)-OH(15S)/20:2(11Z,14Z)); PA(20:4(5Z,8Z,11Z,13E)-OH(15S)/20:3(5Z,8Z,11Z)); PA(20:4(5Z,8Z,11Z,13E)-OH(15S)/20:3(8Z,11Z,14Z)); PA(20:4(5Z,8Z,11Z,13E)-OH(15S)/20:4(5Z,8Z,11Z,14Z)); PA(20:4(5Z,8Z,11Z,13E)-OH(15S)/20:4(8Z,11Z,14Z,17Z)); PA(20:4(5Z,8Z,11Z,13E)-OH(15S)/20:5(5Z,8Z,11Z,14Z,17Z)); PA(20:4(5Z,8Z,11Z,13E)-OH(15S)/21:0); PA(20:4(5Z,8Z,11Z,13E)-OH(15S)/22:0); PA(20:4(5Z,8Z,11Z,13E)-OH(15S)/22:1(13Z)); PA(20:4(5Z,8Z,11Z,13E)-OH(15S)/22:2(13Z,16Z)); PA(20:4(5Z,8Z,11Z,13E)-OH(15S)/22:4(7Z,10Z,13Z,16Z)); PA(20:4(5Z,8Z,11Z,13E)-OH(15S)/22:5(4Z,7Z,10Z,13Z,16Z)); PA(20:4(5Z,8Z,11Z,13E)-OH(15S)/22:5(7Z,10Z,13Z,16Z,19Z)); PA(20:4(5Z,8Z,11Z,13E)-OH(15S)/22:6(4Z,7Z,10Z,13Z,16Z,19Z)); PA(20:4(5Z,8Z,11Z,13E)-OH(15S)/24:0); PA(20:4(5Z,8Z,11Z,13E)-OH(15S)/24:1(15Z)); PA(20:4(5Z,8Z,11Z,13E)-OH(15S)/2:0); PA(20:4(5Z,8Z,11Z,13E)-OH(15S)/8:0); PA(20:4(5Z,8Z,11Z,13E)-OH(15S)/a-13:0); PA(20:4(5Z,8Z,11Z,13E)-OH(15S)/a-15:0); PA(20:4(5Z,8Z,11Z,13E)-OH(15S)/a-17:0); PA(20:4(5Z,8Z,11Z,13E)-OH(15S)/a-21:0); PA(20:4(5Z,8Z,11Z,13E)-OH(15S)/a-25:0); PA(20:4(5Z,8Z,11Z,13E)-OH(15S)/i-12:0); PA(20:4(5Z,8Z,11Z,13E)-OH(15S)/i-13:0); PA(20:4(5Z,8Z,11Z,13E)-OH(15S)/i-14:0); PA(20:4(5Z,8Z,11Z,13E)-OH(15S)/i-15:0); PA(20:4(5Z,8Z,11Z,13E)-OH(15S)/i-16:0); PA(20:4(5Z,8Z,11Z,13E)-OH(15S)/i-17:0); PA(20:4(5Z,8Z,11Z,13E)-OH(15S)/i-18:0); PA(20:4(5Z,8Z,11Z,13E)-OH(15S)/i-19:0); PA(20:4(5Z,8Z,11Z,13E)-OH(15S)/i-20:0); PA(20:4(5Z,8Z,11Z,13E)-OH(15S)/i-21:0); PA(20:4(5Z,8Z,11Z,13E)-OH(15S)/i-22:0); PA(20:4(5Z,8Z,11Z,13E)-OH(15S)/i-24:0); PA(20:4(5Z,8Z,11Z,13E)-OH(15S)/P-16:0); PA(20:4(5Z,8Z,11Z,14Z)-OH(16R)/10:0); PA(20:4(5Z,8Z,11Z,14Z)-OH(16R)/12:0); PA(20:4(5Z,8Z,11Z,14Z)-OH(16R)/13:0); PA(20:4(5Z,8Z,11Z,14Z)-OH(16R)/14:0); PA(20:4(5Z,8Z,11Z,14Z)-OH(16R)/14:1(9Z)); PA(20:4(5Z,8Z,11Z,14Z)-OH(16R)/15:0); PA(20:4(5Z,8Z,11Z,14Z)-OH(16R)/16:0); PA(20:4(5Z,8Z,11Z,14Z)-OH(16R)/16:1(9Z)); PA(20:4(5Z,8Z,11Z,14Z)-OH(16R)/17:0); PA(20:4(5Z,8Z,11Z,14Z)-OH(16R)/18:0); PA(20:4(5Z,8Z,11Z,14Z)-OH(16R)/18:1(11Z)); PA(20:4(5Z,8Z,11Z,14Z)-OH(16R)/18:1(9Z)); PA(20:4(5Z,8Z,11Z,14Z)-OH(16R)/18:2(9Z,11Z)); PA(20:4(5Z,8Z,11Z,14Z)-OH(16R)/18:2(9Z,12Z)); PA(20:4(5Z,8Z,11Z,14Z)-OH(16R)/18:3(6Z,9Z,12Z)); PA(20:4(5Z,8Z,11Z,14Z)-OH(16R)/18:3(9Z,12Z,15Z)); PA(20:4(5Z,8Z,11Z,14Z)-OH(16R)/18:4(6Z,9Z,12Z,15Z)); PA(20:4(5Z,8Z,11Z,14Z)-OH(16R)/19:0); PA(20:4(5Z,8Z,11Z,14Z)-OH(16R)/19:2(10Z,13Z)); PA(20:4(5Z,8Z,11Z,14Z)-OH(16R)/20:0); PA(20:4(5Z,8Z,11Z,14Z)-OH(16R)/20:1(11Z)); PA(20:4(5Z,8Z,11Z,14Z)-OH(16R)/20:2(11Z,14Z)); PA(20:4(5Z,8Z,11Z,14Z)-OH(16R)/20:3(5Z,8Z,11Z)); PA(20:4(5Z,8Z,11Z,14Z)-OH(16R)/20:3(8Z,11Z,14Z)); PA(20:4(5Z,8Z,11Z,14Z)-OH(16R)/20:4(5Z,8Z,11Z,14Z)); PA(20:4(5Z,8Z,11Z,14Z)-OH(16R)/20:4(8Z,11Z,14Z,17Z)); PA(20:4(5Z,8Z,11Z,14Z)-OH(16R)/20:5(5Z,8Z,11Z,14Z,17Z)); PA(20:4(5Z,8Z,11Z,14Z)-OH(16R)/21:0); PA(20:4(5Z,8Z,11Z,14Z)-OH(16R)/22:0); PA(20:4(5Z,8Z,11Z,14Z)-OH(16R)/22:1(13Z)); PA(20:4(5Z,8Z,11Z,14Z)-OH(16R)/22:2(13Z,16Z)); PA(20:4(5Z,8Z,11Z,14Z)-OH(16R)/22:4(7Z,10Z,13Z,16Z)); PA(20:4(5Z,8Z,11Z,14Z)-OH(16R)/22:5(4Z,7Z,10Z,13Z,16Z)); PA(20:4(5Z,8Z,11Z,14Z)-OH(16R)/22:5(7Z,10Z,13Z,16Z,19Z)); PA(20:4(5Z,8Z,11Z,14Z)-OH(16R)/22:6(4Z,7Z,10Z,13Z,16Z,19Z)); PA(20:4(5Z,8Z,11Z,14Z)-OH(16R)/24:0); PA(20:4(5Z,8Z,11Z,14Z)-OH(16R)/24:1(15Z)); PA(20:4(5Z,8Z,11Z,14Z)-OH(16R)/2:0); PA(20:4(5Z,8Z,11Z,14Z)-OH(16R)/8:0); PA(20:4(5Z,8Z,11Z,14Z)-OH(16R)/a-13:0); PA(20:4(5Z,8Z,11Z,14Z)-OH(16R)/a-15:0); PA(20:4(5Z,8Z,11Z,14Z)-OH(16R)/a-17:0); PA(20:4(5Z,8Z,11Z,14Z)-OH(16R)/a-21:0); PA(20:4(5Z,8Z,11Z,14Z)-OH(16R)/a-25:0); PA(20:4(5Z,8Z,11Z,14Z)-OH(16R)/i-12:0); PA(20:4(5Z,8Z,11Z,14Z)-OH(16R)/i-13:0); PA(20:4(5Z,8Z,11Z,14Z)-OH(16R)/i-14:0); PA(20:4(5Z,8Z,11Z,14Z)-OH(16R)/i-15:0); PA(20:4(5Z,8Z,11Z,14Z)-OH(16R)/i-16:0); PA(20:4(5Z,8Z,11Z,14Z)-OH(16R)/i-17:0); PA(20:4(5Z,8Z,11Z,14Z)-OH(16R)/i-18:0); PA(20:4(5Z,8Z,11Z,14Z)-OH(16R)/i-19:0); PA(20:4(5Z,8Z,11Z,14Z)-OH(16R)/i-20:0); PA(20:4(5Z,8Z,11Z,14Z)-OH(16R)/i-21:0); PA(20:4(5Z,8Z,11Z,14Z)-OH(16R)/i-22:0); PA(20:4(5Z,8Z,11Z,14Z)-OH(16R)/i-24:0); PA(20:4(5Z,8Z,11Z,14Z)-OH(16R)/P-16:0); PA(20:4(5Z,8Z,11Z,14Z)-OH(17)/10:0); PA(20:4(5Z,8Z,11Z,14Z)-OH(17)/12:0); PA(20:4(5Z,8Z,11Z,14Z)-OH(17)/13:0); PA(20:4(5Z,8Z,11Z,14Z)-OH(17)/14:0); PA(20:4(5Z,8Z,11Z,14Z)-OH(17)/14:1(9Z)); PA(20:4(5Z,8Z,11Z,14Z)-OH(17)/15:0); PA(20:4(5Z,8Z,11Z,14Z)-OH(17)/16:0); PA(20:4(5Z,8Z,11Z,14Z)-OH(17)/16:1(9Z)); PA(20:4(5Z,8Z,11Z,14Z)-OH(17)/17:0); PA(20:4(5Z,8Z,11Z,14Z)-OH(17)/18:0); PA(20:4(5Z,8Z,11Z,14Z)-OH(17)/18:1(11Z)); PA(20:4(5Z,8Z,11Z,14Z)-OH(17)/18:1(9Z)); PA(20:4(5Z,8Z,11Z,14Z)-OH(17)/18:2(9Z,11Z)); PA(20:4(5Z,8Z,11Z,14Z)-OH(17)/18:2(9Z,12Z)); PA(20:4(5Z,8Z,11Z,14Z)-OH(17)/18:3(6Z,9Z,12Z)); PA(20:4(5Z,8Z,11Z,14Z)-OH(17)/18:3(9Z,12Z,15Z)); PA(20:4(5Z,8Z,11Z,14Z)-OH(17)/18:4(6Z,9Z,12Z,15Z)); PA(20:4(5Z,8Z,11Z,14Z)-OH(17)/19:0); PA(20:4(5Z,8Z,11Z,14Z)-OH(17)/19:2(10Z,13Z)); PA(20:4(5Z,8Z,11Z,14Z)-OH(17)/20:0); PA(20:4(5Z,8Z,11Z,14Z)-OH(17)/20:1(11Z)); PA(20:4(5Z,8Z,11Z,14Z)-OH(17)/20:2(11Z,14Z)); PA(20:4(5Z,8Z,11Z,14Z)-OH(17)/20:3(5Z,8Z,11Z)); PA(20:4(5Z,8Z,11Z,14Z)-OH(17)/20:3(8Z,11Z,14Z)); PA(20:4(5Z,8Z,11Z,14Z)-OH(17)/20:4(5Z,8Z,11Z,14Z)); PA(20:4(5Z,8Z,11Z,14Z)-OH(17)/20:4(8Z,11Z,14Z,17Z)); PA(20:4(5Z,8Z,11Z,14Z)-OH(17)/20:5(5Z,8Z,11Z,14Z,17Z)); PA(20:4(5Z,8Z,11Z,14Z)-OH(17)/21:0); PA(20:4(5Z,8Z,11Z,14Z)-OH(17)/22:0); PA(20:4(5Z,8Z,11Z,14Z)-OH(17)/22:1(13Z)); PA(20:4(5Z,8Z,11Z,14Z)-OH(17)/22:2(13Z,16Z)); PA(20:4(5Z,8Z,11Z,14Z)-OH(17)/22:4(7Z,10Z,13Z,16Z)); PA(20:4(5Z,8Z,11Z,14Z)-OH(17)/22:5(4Z,7Z,10Z,13Z,16Z)); PA(20:4(5Z,8Z,11Z,14Z)-OH(17)/22:5(7Z,10Z,13Z,16Z,19Z)); PA(20:4(5Z,8Z,11Z,14Z)-OH(17)/22:6(4Z,7Z,10Z,13Z,16Z,19Z)); PA(20:4(5Z,8Z,11Z,14Z)-OH(17)/24:0); PA(20:4(5Z,8Z,11Z,14Z)-OH(17)/24:1(15Z)); PA(20:4(5Z,8Z,11Z,14Z)-OH(17)/2:0); PA(20:4(5Z,8Z,11Z,14Z)-OH(17)/8:0); PA(20:4(5Z,8Z,11Z,14Z)-OH(17)/a-13:0); PA(20:4(5Z,8Z,11Z,14Z)-OH(17)/a-15:0); PA(20:4(5Z,8Z,11Z,14Z)-OH(17)/a-17:0); PA(20:4(5Z,8Z,11Z,14Z)-OH(17)/a-21:0); PA(20:4(5Z,8Z,11Z,14Z)-OH(17)/a-25:0); PA(20:4(5Z,8Z,11Z,14Z)-OH(17)/i-12:0); PA(20:4(5Z,8Z,11Z,14Z)-OH(17)/i-13:0); PA(20:4(5Z,8Z,11Z,14Z)-OH(17)/i-14:0); PA(20:4(5Z,8Z,11Z,14Z)-OH(17)/i-15:0); PA(20:4(5Z,8Z,11Z,14Z)-OH(17)/i-16:0); PA(20:4(5Z,8Z,11Z,14Z)-OH(17)/i-17:0); PA(20:4(5Z,8Z,11Z,14Z)-OH(17)/i-18:0); PA(20:4(5Z,8Z,11Z,14Z)-OH(17)/i-19:0); PA(20:4(5Z,8Z,11Z,14Z)-OH(17)/i-20:0); PA(20:4(5Z,8Z,11Z,14Z)-OH(17)/i-21:0); PA(20:4(5Z,8Z,11Z,14Z)-OH(17)/i-22:0); PA(20:4(5Z,8Z,11Z,14Z)-OH(17)/i-24:0); PA(20:4(5Z,8Z,11Z,14Z)-OH(17)/P-16:0); PA(20:4(5Z,8Z,11Z,14Z)-OH(18R)/10:0); PA(20:4(5Z,8Z,11Z,14Z)-OH(18R)/12:0); PA(20:4(5Z,8Z,11Z,14Z)-OH(18R)/13:0); PA(20:4(5Z,8Z,11Z,14Z)-OH(18R)/14:0); PA(20:4(5Z,8Z,11Z,14Z)-OH(18R)/14:1(9Z)); PA(20:4(5Z,8Z,11Z,14Z)-OH(18R)/15:0); PA(20:4(5Z,8Z,11Z,14Z)-OH(18R)/16:0); PA(20:4(5Z,8Z,11Z,14Z)-OH(18R)/16:1(9Z)); PA(20:4(5Z,8Z,11Z,14Z)-OH(18R)/17:0); PA(20:4(5Z,8Z,11Z,14Z)-OH(18R)/18:0); PA(20:4(5Z,8Z,11Z,14Z)-OH(18R)/18:1(11Z)); PA(20:4(5Z,8Z,11Z,14Z)-OH(18R)/18:1(9Z)); PA(20:4(5Z,8Z,11Z,14Z)-OH(18R)/18:2(9Z,11Z)); PA(20:4(5Z,8Z,11Z,14Z)-OH(18R)/18:2(9Z,12Z)); PA(20:4(5Z,8Z,11Z,14Z)-OH(18R)/18:3(6Z,9Z,12Z)); PA(20:4(5Z,8Z,11Z,14Z)-OH(18R)/18:3(9Z,12Z,15Z)); PA(20:4(5Z,8Z,11Z,14Z)-OH(18R)/18:4(6Z,9Z,12Z,15Z)); PA(20:4(5Z,8Z,11Z,14Z)-OH(18R)/19:0); PA(20:4(5Z,8Z,11Z,14Z)-OH(18R)/19:2(10Z,13Z)); PA(20:4(5Z,8Z,11Z,14Z)-OH(18R)/20:0); PA(20:4(5Z,8Z,11Z,14Z)-OH(18R)/20:1(11Z)); PA(20:4(5Z,8Z,11Z,14Z)-OH(18R)/20:2(11Z,14Z)); PA(20:4(5Z,8Z,11Z,14Z)-OH(18R)/20:3(5Z,8Z,11Z)); PA(20:4(5Z,8Z,11Z,14Z)-OH(18R)/20:3(8Z,11Z,14Z)); PA(20:4(5Z,8Z,11Z,14Z)-OH(18R)/20:4(5Z,8Z,11Z,14Z)); PA(20:4(5Z,8Z,11Z,14Z)-OH(18R)/20:4(8Z,11Z,14Z,17Z)); PA(20:4(5Z,8Z,11Z,14Z)-OH(18R)/20:5(5Z,8Z,11Z,14Z,17Z)); PA(20:4(5Z,8Z,11Z,14Z)-OH(18R)/21:0); PA(20:4(5Z,8Z,11Z,14Z)-OH(18R)/22:0); PA(20:4(5Z,8Z,11Z,14Z)-OH(18R)/22:1(13Z)); PA(20:4(5Z,8Z,11Z,14Z)-OH(18R)/22:2(13Z,16Z)); PA(20:4(5Z,8Z,11Z,14Z)-OH(18R)/22:4(7Z,10Z,13Z,16Z)); PA(20:4(5Z,8Z,11Z,14Z)-OH(18R)/22:5(4Z,7Z,10Z,13Z,16Z)); PA(20:4(5Z,8Z,11Z,14Z)-OH(18R)/22:5(7Z,10Z,13Z,16Z,19Z)); PA(20:4(5Z,8Z,11Z,14Z)-OH(18R)/22:6(4Z,7Z,10Z,13Z,16Z,19Z)); PA(20:4(5Z,8Z,11Z,14Z)-OH(18R)/24:0); PA(20:4(5Z,8Z,11Z,14Z)-OH(18R)/24:1(15Z)); PA(20:4(5Z,8Z,11Z,14Z)-OH(18R)/2:0); PA(20:4(5Z,8Z,11Z,14Z)-OH(18R)/8:0); PA(20:4(5Z,8Z,11Z,14Z)-OH(18R)/a-13:0); PA(20:4(5Z,8Z,11Z,14Z)-OH(18R)/a-15:0); PA(20:4(5Z,8Z,11Z,14Z)-OH(18R)/a-17:0); PA(20:4(5Z,8Z,11Z,14Z)-OH(18R)/a-21:0); PA(20:4(5Z,8Z,11Z,14Z)-OH(18R)/a-25:0); PA(20:4(5Z,8Z,11Z,14Z)-OH(18R)/i-12:0); PA(20:4(5Z,8Z,11Z,14Z)-OH(18R)/i-13:0); PA(20:4(5Z,8Z,11Z,14Z)-OH(18R)/i-14:0); PA(20:4(5Z,8Z,11Z,14Z)-OH(18R)/i-15:0); PA(20:4(5Z,8Z,11Z,14Z)-OH(18R)/i-16:0); PA(20:4(5Z,8Z,11Z,14Z)-OH(18R)/i-17:0); PA(20:4(5Z,8Z,11Z,14Z)-OH(18R)/i-18:0); PA(20:4(5Z,8Z,11Z,14Z)-OH(18R)/i-19:0); PA(20:4(5Z,8Z,11Z,14Z)-OH(18R)/i-20:0); PA(20:4(5Z,8Z,11Z,14Z)-OH(18R)/i-21:0); PA(20:4(5Z,8Z,11Z,14Z)-OH(18R)/i-22:0); PA(20:4(5Z,8Z,11Z,14Z)-OH(18R)/i-24:0); PA(20:4(5Z,8Z,11Z,14Z)-OH(18R)/P-16:0); PA(20:4(5Z,8Z,11Z,14Z)-OH(19S)/10:0); PA(20:4(5Z,8Z,11Z,14Z)-OH(19S)/12:0); PA(20:4(5Z,8Z,11Z,14Z)-OH(19S)/13:0); PA(20:4(5Z,8Z,11Z,14Z)-OH(19S)/14:0); PA(20:4(5Z,8Z,11Z,14Z)-OH(19S)/14:1(9Z)); PA(20:4(5Z,8Z,11Z,14Z)-OH(19S)/15:0); PA(20:4(5Z,8Z,11Z,14Z)-OH(19S)/16:0); PA(20:4(5Z,8Z,11Z,14Z)-OH(19S)/16:1(9Z)); PA(20:4(5Z,8Z,11Z,14Z)-OH(19S)/17:0); PA(20:4(5Z,8Z,11Z,14Z)-OH(19S)/18:0); PA(20:4(5Z,8Z,11Z,14Z)-OH(19S)/18:1(11Z)); PA(20:4(5Z,8Z,11Z,14Z)-OH(19S)/18:1(9Z)); PA(20:4(5Z,8Z,11Z,14Z)-OH(19S)/18:2(9Z,11Z)); PA(20:4(5Z,8Z,11Z,14Z)-OH(19S)/18:2(9Z,12Z)); PA(20:4(5Z,8Z,11Z,14Z)-OH(19S)/18:3(6Z,9Z,12Z)); PA(20:4(5Z,8Z,11Z,14Z)-OH(19S)/18:3(9Z,12Z,15Z)); PA(20:4(5Z,8Z,11Z,14Z)-OH(19S)/18:4(6Z,9Z,12Z,15Z)); PA(20:4(5Z,8Z,11Z,14Z)-OH(19S)/19:0); PA(20:4(5Z,8Z,11Z,14Z)-OH(19S)/19:2(10Z,13Z)); PA(20:4(5Z,8Z,11Z,14Z)-OH(19S)/20:0); PA(20:4(5Z,8Z,11Z,14Z)-OH(19S)/20:1(11Z)); PA(20:4(5Z,8Z,11Z,14Z)-OH(19S)/20:2(11Z,14Z)); PA(20:4(5Z,8Z,11Z,14Z)-OH(19S)/20:3(5Z,8Z,11Z)); PA(20:4(5Z,8Z,11Z,14Z)-OH(19S)/20:3(8Z,11Z,14Z)); PA(20:4(5Z,8Z,11Z,14Z)-OH(19S)/20:4(5Z,8Z,11Z,14Z)); PA(20:4(5Z,8Z,11Z,14Z)-OH(19S)/20:4(8Z,11Z,14Z,17Z)); PA(20:4(5Z,8Z,11Z,14Z)-OH(19S)/20:5(5Z,8Z,11Z,14Z,17Z)); PA(20:4(5Z,8Z,11Z,14Z)-OH(19S)/21:0); PA(20:4(5Z,8Z,11Z,14Z)-OH(19S)/22:0); PA(20:4(5Z,8Z,11Z,14Z)-OH(19S)/22:1(13Z)); PA(20:4(5Z,8Z,11Z,14Z)-OH(19S)/22:2(13Z,16Z)); PA(20:4(5Z,8Z,11Z,14Z)-OH(19S)/22:4(7Z,10Z,13Z,16Z)); PA(20:4(5Z,8Z,11Z,14Z)-OH(19S)/22:5(4Z,7Z,10Z,13Z,16Z)); PA(20:4(5Z,8Z,11Z,14Z)-OH(19S)/22:5(7Z,10Z,13Z,16Z,19Z)); PA(20:4(5Z,8Z,11Z,14Z)-OH(19S)/22:6(4Z,7Z,10Z,13Z,16Z,19Z)); PA(20:4(5Z,8Z,11Z,14Z)-OH(19S)/24:0); PA(20:4(5Z,8Z,11Z,14Z)-OH(19S)/24:1(15Z)); PA(20:4(5Z,8Z,11Z,14Z)-OH(19S)/2:0); PA(20:4(5Z,8Z,11Z,14Z)-OH(19S)/8:0); PA(20:4(5Z,8Z,11Z,14Z)-OH(19S)/a-13:0); PA(20:4(5Z,8Z,11Z,14Z)-OH(19S)/a-15:0); PA(20:4(5Z,8Z,11Z,14Z)-OH(19S)/a-17:0); PA(20:4(5Z,8Z,11Z,14Z)-OH(19S)/a-21:0); PA(20:4(5Z,8Z,11Z,14Z)-OH(19S)/a-25:0); PA(20:4(5Z,8Z,11Z,14Z)-OH(19S)/i-12:0); PA(20:4(5Z,8Z,11Z,14Z)-OH(19S)/i-13:0); PA(20:4(5Z,8Z,11Z,14Z)-OH(19S)/i-14:0); PA(20:4(5Z,8Z,11Z,14Z)-OH(19S)/i-15:0); PA(20:4(5Z,8Z,11Z,14Z)-OH(19S)/i-16:0); PA(20:4(5Z,8Z,11Z,14Z)-OH(19S)/i-17:0); PA(20:4(5Z,8Z,11Z,14Z)-OH(19S)/i-18:0); PA(20:4(5Z,8Z,11Z,14Z)-OH(19S)/i-19:0); PA(20:4(5Z,8Z,11Z,14Z)-OH(19S)/i-20:0); PA(20:4(5Z,8Z,11Z,14Z)-OH(19S)/i-21:0); PA(20:4(5Z,8Z,11Z,14Z)-OH(19S)/i-22:0); PA(20:4(5Z,8Z,11Z,14Z)-OH(19S)/i-24:0); PA(20:4(5Z,8Z,11Z,14Z)-OH(19S)/P-16:0); PA(20:4(5Z,8Z,11Z,14Z)-OH(20)/10:0); PA(20:4(5Z,8Z,11Z,14Z)-OH(20)/12:0); PA(20:4(5Z,8Z,11Z,14Z)-OH(20)/13:0); PA(20:4(5Z,8Z,11Z,14Z)-OH(20)/14:0); PA(20:4(5Z,8Z,11Z,14Z)-OH(20)/14:1(9Z)); PA(20:4(5Z,8Z,11Z,14Z)-OH(20)/15:0); PA(20:4(5Z,8Z,11Z,14Z)-OH(20)/16:0); PA(20:4(5Z,8Z,11Z,14Z)-OH(20)/16:1(9Z)); PA(20:4(5Z,8Z,11Z,14Z)-OH(20)/17:0); PA(20:4(5Z,8Z,11Z,14Z)-OH(20)/18:0); PA(20:4(5Z,8Z,11Z,14Z)-OH(20)/18:1(11Z)); PA(20:4(5Z,8Z,11Z,14Z)-OH(20)/18:1(9Z)); PA(20:4(5Z,8Z,11Z,14Z)-OH(20)/18:2(9Z,11Z)); PA(20:4(5Z,8Z,11Z,14Z)-OH(20)/18:2(9Z,12Z)); PA(20:4(5Z,8Z,11Z,14Z)-OH(20)/18:3(6Z,9Z,12Z)); PA(20:4(5Z,8Z,11Z,14Z)-OH(20)/18:3(9Z,12Z,15Z)); PA(20:4(5Z,8Z,11Z,14Z)-OH(20)/18:4(6Z,9Z,12Z,15Z)); PA(20:4(5Z,8Z,11Z,14Z)-OH(20)/19:0); PA(20:4(5Z,8Z,11Z,14Z)-OH(20)/19:2(10Z,13Z)); PA(20:4(5Z,8Z,11Z,14Z)-OH(20)/20:0); PA(20:4(5Z,8Z,11Z,14Z)-OH(20)/20:1(11Z)); PA(20:4(5Z,8Z,11Z,14Z)-OH(20)/20:2(11Z,14Z)); PA(20:4(5Z,8Z,11Z,14Z)-OH(20)/20:3(5Z,8Z,11Z)); PA(20:4(5Z,8Z,11Z,14Z)-OH(20)/20:3(8Z,11Z,14Z)); PA(20:4(5Z,8Z,11Z,14Z)-OH(20)/20:4(5Z,8Z,11Z,14Z)); PA(20:4(5Z,8Z,11Z,14Z)-OH(20)/20:4(8Z,11Z,14Z,17Z)); PA(20:4(5Z,8Z,11Z,14Z)-OH(20)/20:5(5Z,8Z,11Z,14Z,17Z)); PA(20:4(5Z,8Z,11Z,14Z)-OH(20)/21:0); PA(20:4(5Z,8Z,11Z,14Z)-OH(20)/22:0); PA(20:4(5Z,8Z,11Z,14Z)-OH(20)/22:1(13Z)); PA(20:4(5Z,8Z,11Z,14Z)-OH(20)/22:2(13Z,16Z)); PA(20:4(5Z,8Z,11Z,14Z)-OH(20)/22:4(7Z,10Z,13Z,16Z)); PA(20:4(5Z,8Z,11Z,14Z)-OH(20)/22:5(4Z,7Z,10Z,13Z,16Z)); PA(20:4(5Z,8Z,11Z,14Z)-OH(20)/22:5(7Z,10Z,13Z,16Z,19Z)); PA(20:4(5Z,8Z,11Z,14Z)-OH(20)/22:6(4Z,7Z,10Z,13Z,16Z,19Z)); PA(20:4(5Z,8Z,11Z,14Z)-OH(20)/24:0); PA(20:4(5Z,8Z,11Z,14Z)-OH(20)/24:1(15Z)); PA(20:4(5Z,8Z,11Z,14Z)-OH(20)/2:0); PA(20:4(5Z,8Z,11Z,14Z)-OH(20)/8:0); PA(20:4(5Z,8Z,11Z,14Z)-OH(20)/a-13:0); PA(20:4(5Z,8Z,11Z,14Z)-OH(20)/a-15:0); PA(20:4(5Z,8Z,11Z,14Z)-OH(20)/a-17:0); PA(20:4(5Z,8Z,11Z,14Z)-OH(20)/a-21:0); PA(20:4(5Z,8Z,11Z,14Z)-OH(20)/a-25:0); PA(20:4(5Z,8Z,11Z,14Z)-OH(20)/i-12:0); PA(20:4(5Z,8Z,11Z,14Z)-OH(20)/i-13:0); PA(20:4(5Z,8Z,11Z,14Z)-OH(20)/i-14:0); PA(20:4(5Z,8Z,11Z,14Z)-OH(20)/i-15:0); PA(20:4(5Z,8Z,11Z,14Z)-OH(20)/i-16:0); PA(20:4(5Z,8Z,11Z,14Z)-OH(20)/i-17:0); PA(20:4(5Z,8Z,11Z,14Z)-OH(20)/i-18:0); PA(20:4(5Z,8Z,11Z,14Z)-OH(20)/i-19:0); PA(20:4(5Z,8Z,11Z,14Z)-OH(20)/i-20:0); PA(20:4(5Z,8Z,11Z,14Z)-OH(20)/i-21:0); PA(20:4(5Z,8Z,11Z,14Z)-OH(20)/i-22:0); PA(20:4(5Z,8Z,11Z,14Z)-OH(20)/i-24:0); PA(20:4(5Z,8Z,11Z,14Z)-OH(20)/P-16:0); PA(20:4(5Z,8Z,11Z,14Z)/14:0); PA(20:4(5Z,8Z,11Z,14Z)/14:1(9Z)); PA(20:4(5Z,8Z,11Z,14Z)/15:0); PA(20:4(5Z,8Z,11Z,14Z)/16:0); PA(20:4(5Z,8Z,11Z,14Z)/16:1(9Z)); PA(20:4(5Z,8Z,11Z,14Z)/18:0); PA(20:4(5Z,8Z,11Z,14Z)/18:1(11Z)); PA(20:4(5Z,8Z,11Z,14Z)/18:1(12Z)-2OH(9,10)); PA(20:4(5Z,8Z,11Z,14Z)/18:1(12Z)-O(9S,10R)); PA(20:4(5Z,8Z,11Z,14Z)/18:1(9Z)); PA(20:4(5Z,8Z,11Z,14Z)/18:1(9Z)-O(12,13)); PA(20:4(5Z,8Z,11Z,14Z)/18:2(10E,12Z)+=O(9)); PA(20:4(5Z,8Z,11Z,14Z)/18:2(9Z,11E)+=O(13)); PA(20:4(5Z,8Z,11Z,14Z)/18:2(9Z,12Z)); PA(20:4(5Z,8Z,11Z,14Z)/18:3(10,12,15)-OH(9)); PA(20:4(5Z,8Z,11Z,14Z)/18:3(6Z,9Z,12Z)); PA(20:4(5Z,8Z,11Z,14Z)/18:3(9,11,15)-OH(13)); PA(20:4(5Z,8Z,11Z,14Z)/18:3(9Z,12Z,15Z)); PA(20:4(5Z,8Z,11Z,14Z)/18:4(6Z,9Z,12Z,15Z)); PA(20:4(5Z,8Z,11Z,14Z)/20:0); PA(20:4(5Z,8Z,11Z,14Z)/20:1(11Z)); PA(20:4(5Z,8Z,11Z,14Z)/20:2(11Z,14Z)); PA(20:4(5Z,8Z,11Z,14Z)/20:3(5Z,11Z,14Z)-O(8,9)); PA(20:4(5Z,8Z,11Z,14Z)/20:3(5Z,8Z,11Z)); PA(20:4(5Z,8Z,11Z,14Z)/20:3(5Z,8Z,11Z)-O(14R,15S)); PA(20:4(5Z,8Z,11Z,14Z)/20:3(5Z,8Z,14Z)-O(11S,12R)); PA(20:4(5Z,8Z,11Z,14Z)/20:3(6,8,11)-OH(5)); PA(20:4(5Z,8Z,11Z,14Z)/20:3(8Z,11Z,14Z)); PA(20:4(5Z,8Z,11Z,14Z)/20:3(8Z,11Z,14Z)-2OH(5,6)); PA(20:4(5Z,8Z,11Z,14Z)/20:3(8Z,11Z,14Z)-O(5,6)); PA(20:4(5Z,8Z,11Z,14Z)/20:4(5E,8Z,12Z,14Z)-OH(11R)); PA(20:4(5Z,8Z,11Z,14Z)/20:4(5Z,7E,11Z,14Z)-OH(9)); PA(20:4(5Z,8Z,11Z,14Z)/20:4(5Z,8Z,10E,14Z)-OH(12S)); PA(20:4(5Z,8Z,11Z,14Z)/20:4(5Z,8Z,11Z,13E)+=O(15)); PA(20:4(5Z,8Z,11Z,14Z)/20:4(5Z,8Z,11Z,13E)-OH(15S)); PA(20:4(5Z,8Z,11Z,14Z)/20:4(5Z,8Z,11Z,14Z)); PA(20:4(5Z,8Z,11Z,14Z)/20:4(5Z,8Z,11Z,14Z)-OH(16R)); PA(20:4(5Z,8Z,11Z,14Z)/20:4(5Z,8Z,11Z,14Z)-OH(17)); PA(20:4(5Z,8Z,11Z,14Z)/20:4(5Z,8Z,11Z,14Z)-OH(18R)); PA(20:4(5Z,8Z,11Z,14Z)/20:4(5Z,8Z,11Z,14Z)-OH(19S)); PA(20:4(5Z,8Z,11Z,14Z)/20:4(5Z,8Z,11Z,14Z)-OH(20)); PA(20:4(5Z,8Z,11Z,14Z)/20:4(6E,8Z,11Z,13E)-2OH(5S,15S)); PA(20:4(5Z,8Z,11Z,14Z)/20:4(6E,8Z,11Z,14Z)+=O(5)); PA(20:4(5Z,8Z,11Z,14Z)/20:4(6E,8Z,11Z,14Z)-OH(5S))